One subsystem of CP022561 (sDiegoMart/coralme), a genome-scale metabolic model of an organism or community that the file does not name: 3 reactions and 2 genes.
The model file names no subsystems; reactions are grouped by the subsystem or pathway that their identifiers have in BiGG, VMH, KEGG or MetaCyc, so a group may be only a fragment of its pathway.

1. P-cresol transport vis diffusion (extra-organism to periplasm)
   P-Cresol [periplasm] <-> P-Cresol [extracellular space]
   Rhea 35071, 35072; MetaNetX MNXR96888

2. Benzyl alcohol dehydrogenase, EC 1.1.1.1, 1.1.1.21, 1.1.1.90
   NAD+ + Benzyl alcohol -> H+ + NADH + Benzaldehyde  (cytosol)
   Genes: pWW0_128

3. Benzaldehyde dehydrogenase, EC 1.2.1.28, 1.2.1.29
   H2O + NAD+ + Benzaldehyde -> 2 H+ + NADH + Benzoate  (cytosol)
   Genes: pWW0_131

Genes: pWW0_128, pWW0_131

Subsystem: Aromatic Compound degradation